Pathway: Nitrogen cycle - Mergibacter septicus
KEGG pathway msep01310
Organism: Mergibacter septicus (Prokaryotes > Bacteria > other Gammaproteobacteria > Mergibacter)
Projected from a reference pathway through KEGG orthologs, so not all of it need apply to this organism.
Only part of this genome's gene assignments is listed here.
Class: Pathway map

## Reactions
* Nitrate => Nitrite. Nitrite + Acceptor + H2O <=> Nitrate + Reduced acceptor (R00798, EC 1.7.99.-). Catalysed by nitrate reductase (cytochrome): CEP49_05280.
* Nitrate => Nitrite. 2 Ferrocytochrome + Nitrate <=> 2 Ferricytochrome + Nitrite + H2O (R03071, EC 1.9.6.1). Catalysed by nitrate reductase (cytochrome): CEP49_05280.
* Nitrite => Ammonia. Ammonia + 2 H2O + 6 Ferricytochrome c <=> Nitrite + 6 Ferrocytochrome c + 6 H+ (R05712, EC 1.7.2.2). Catalysed by nitrite reductase (cytochrome c-552): nrfA (CEP49_08605).
